Fructose and mannose metabolism in Gardnerella vaginalis
Subsystem of 2702.153 (emmamglass/bacterialvaginosis_interactions), a genome-scale metabolic model of Gardnerella vaginalis. It holds 4 reactions and 4 genes.
The model file names no subsystems; reactions are grouped by the subsystem or pathway that their identifiers have in BiGG, VMH, KEGG or MetaCyc, so a group may be only a fragment of its pathway.
Identifiers like ful:C4N20_04100 are KEGG genes, often of other species, which seem to stand in for this genome's matching genes.

- D-Mannose1-phosphate + GTP → GDP-mannose + PPi in the cytosol. Mannose-1-Phosphate Guanylyltransferase (EC 2.7.7.13), encoded by ful:C4N20_04100.
- D-fructose-1-phosphate ⇌ D-Glyceraldehyde + Glycerone-phosphate in the cytosol. D-Fructose 1-phosphate D-glyceraldehyde-3-phosphate-lyase (EC 4.1.2.13), encoded by gva:HMPREF0424_0114.
- ATP + D-Fructose ⇌ ADP + H+ + 6-O-phosphonato-beta-D-fructofuranose in the cytosol. ATP:D-fructose 6-phosphotransferase (EC 2.7.1.1, 2.7.1.4), encoded by gvh:HMPREF9231_0350.
- D-Mannose1-phosphate ⇌ D-mannose-6-phosphate in the cytosol. D-Mannose 6-phosphate 1,6-phosphomutase (EC 5.4.2.8), encoded by gez:FE251_10270.

Genes: ful:C4N20_04100, gva:HMPREF0424_0114, gvh:HMPREF9231_0350, gez:FE251_10270